One subsystem of AGORA2 Escherichia coli MS 45 1, a genome-scale metabolic model of Escherichia coli MS 45 1, version 2.01: 86 reactions and 78 genes.

1. 2,3-Cyclic UMP 3-nucleotidohydrolase, EC 3.1.4.16
   2,3-cyclic UMP(1-) + H2O -> 3-UMP(2-) + H+  (cytosol)
   Genes: HMPREF9531_RS07405

2. 2,3-Cyclic CMP 3-nucleotidohydrolase, EC 3.1.4.16
   2,3-Cyclic CMP + H2O -> 3-cmp + H+  (cytosol)
   Genes: HMPREF9531_RS07405

3. 2,3-Cyclic AMP 3-nucleotidohydrolase, EC 3.1.4.16
   2,3-Cyclic AMP + H2O -> 3-AMP(2-) + H+  (cytosol)
   Genes: HMPREF9531_RS07405

4. 2,3-Cyclic GMP 3-nucleotidohydrolase, EC 3.1.4.16
   2,3-Cyclic GMP + H2O -> 3-GMP + H+  (cytosol)
   Genes: HMPREF9531_RS07405

5. Adenylate Kinase, EC 2.7.4.3
   AMP + ATP <-> 2 ADP  (cytosol)
   Genes: 749528.3.3580_17.peg

6. Adentylate Kinase (GTP), EC 2.7.4.10, 2.7.4.4
   AMP + GTP <-> ADP + GDP  (cytosol)
   Genes: 749528.3.3580_17.peg

7. Adenylate Cyclase, EC 4.6.1.1
   ATP -> 3,5-cyclic AMP(1-) + Diphosphate  (cytosol)
   Genes: (HMPREF9531_RS08325 or HMPREF9531_RS20905 or WP_000281692.1) or (HMPREF9531_RS20905 or WP_000281692.1 or HMPREF9531_RS08325)

8. 3, 5-Cyclic-Nucleotide Phosphodiesterase, EC 3.1.4.17, 3.1.4.53
   3,5-cyclic AMP(1-) + H2O -> AMP + H+  (cytosol)
   Genes: HMPREF9531_RS20790

9. ADPribose Diphosphatase, EC 3.6.1.13
   ADPribose + H2O -> AMP + 2 H+ + alpha-D-Ribose 5-phosphate  (cytosol)
   Genes: HMPREF9531_RS20800 or WP_000917117.1

10. AMP nucleosidase, EC 3.2.2.4
   AMP + H2O -> Adenine + alpha-D-Ribose 5-phosphate  (cytosol)
   Genes: HMPREF9531_RS18835 or WP_001060232.1

11. adenine deaminase, EC 3.5.4.2
   Adenine + H2O + H+ -> Hypoxanthine + Ammonium  (cytosol)
   Genes: WP_001065677.1 or HMPREF9531_RS09850

12. hypoxanthine dehydrogenase, EC 1.17.1.4
   H2O + Hypoxanthine + NAD+ -> H+ + NADH + Xanthine  (cytosol)
   Genes: HMPREF9531_RS13940 or HMPREF9531_RS13945 or HMPREF9531_RS13950

13. Purine-Nucleoside Phosphorylase (Xanthosine), EC 2.4.2.-, 2.4.2.1
   phosphate + xanthosine <-> alpha-D-Ribose 1-phosphate + Xanthine  (cytosol)
   Genes: HMPREF9531_RS13355 or HMPREF9531_RS12610 or (WP_000224879.1 or WP_000283878.1)

14. Purine-Nucleoside Phosphorylase (Adenosine), EC 2.4.2.1
   Adenosine + phosphate <-> Adenine + alpha-D-Ribose 1-phosphate  (cytosol)
   Genes: HMPREF9531_RS13355 or HMPREF9531_RS12610 or (WP_000224879.1 or WP_000283878.1)

15. Ap4A hydrolase, EC 3.6.1.41
   P(1),P(4)-bis(5-adenosyl) tetraphosphate(4-) + H2O -> 2 ADP + 2 H+  (cytosol)
   Genes: HMPREF9531_RS13010

16. 3, 5-Bisphosphate Nucleotidase, EC 3.1.3.7, 3.1.3.97
   H2O + adenosine 3,5-bismonophosphate(4-) -> AMP + phosphate  (cytosol)
   Genes: HMPREF9531_RS07410

17. 3,5-Cyclic-nucleotide 5-nucleotidohydrolase
   3,5-Cyclic nucleotide + H2O <-> Nucleoside 5-phosphate  (cytosol)
   Genes: HMPREF9531_RS20790

18. ATPcytidine 5-Phosphotransferase, EC 2.7.1.213, 2.7.1.48
   ATP + Cytidine -> ADP + CMP + H+  (cytosol)
   Genes: HMPREF9531_RS15145 or WP_001295424.1 or (WP_000808349.1 or HMPREF9531_RS14960)

19. cytidine kinase (GTP), EC 2.7.1.213, 2.7.1.48
   Cytidine + GTP -> CMP + GDP + H+  (cytosol)
   Genes: HMPREF9531_RS15145 or WP_001295424.1 or (WP_000808349.1 or HMPREF9531_RS14960)

20. Cytidylate Kinase (CMP), EC 2.7.4.14, 2.7.4.25
   ATP + CMP <-> ADP + CDP  (cytosol)
   Genes: WP_000125016.1 or HMPREF9531_RS15620

21. adenylate kinase (CTP)
   AMP + CTP <-> ADP + CDP  (cytosol)
   Genes: 749528.3.3580_17.peg

22. Nucleoside-Diphosphate Kinase (ATP:CDP), EC 2.7.4.6
   ATP + CDP <-> ADP + CTP  (cytosol)
   Genes: HMPREF9531_RS12165 or WP_000963841.1

23. dCTP deaminase, EC 3.5.4.13
   CTP + H2O + H+ -> Ammonium + UTP  (cytosol)
   Genes: WP_001234777.1 or HMPREF9531_RS15140

24. CTP Synthase (NH3), EC 6.3.4.2
   ATP + Ammonium + UTP -> ADP + CTP + 2 H+ + phosphate  (cytosol)
   Genes: HMPREF9531_RS17745 or (HMPREF9531_RS04270 or WP_000207680.1)

25. ribonucleoside-triphosphate reductase (CTP), EC 1.17.4.2
   CTP + Reduced thioredoxin -> dCTP + H2O + Oxidized thioredoxin  (cytosol)
   Genes: HMPREF9531_RS07500

26. adenylate kinase (dCTP)
   AMP + dCTP <-> ADP + dCDP  (cytosol)
   Genes: 749528.3.3580_17.peg

27. Cytidylate Kinase (dCMP), EC 2.7.4.13, 2.7.4.14, 2.7.4.25
   ATP + dCMP <-> ADP + dCDP  (cytosol)
   Genes: HMPREF9531_RS15620 or WP_000125016.1

28. Nucleoside-Diphosphate Kinase (ATP:dCDP), EC 2.7.4.6
   ATP + dCDP <-> ADP + dCTP  (cytosol)
   Genes: HMPREF9531_RS12165 or WP_000963841.1

29. dCTP deaminase, EC 3.5.4.13
   dCTP + H2O + H+ -> dUTP + Ammonium  (cytosol)
   Genes: HMPREF9531_RS15140 or WP_001234777.1

30. adenylate kinase (dUTP)
   AMP + dUTP <-> ADP + dUDP  (cytosol)
   Genes: 749528.3.3580_17.peg

31. Nucleoside-Diphosphate Kinase (ATP:dUDP), EC 2.7.4.6
   ATP + dUDP <-> ADP + dUTP  (cytosol)
   Genes: HMPREF9531_RS12165 or WP_000963841.1

32. ATP:dUMP Phosphotransferase, EC 3.2.1.18
   ATP + dUMP <-> ADP + dUDP  (cytosol)
   Genes: HMPREF9531_RS09625 or WP_001295237.1 or HMPREF9531_RS05980

33. UTPcytidine 5-phosphotransferase, EC 2.7.1.48
   Cytidine + UTP -> CMP + H+ + UDP  (cytosol)
   Genes: HMPREF9531_RS15145 or WP_001295424.1 or (WP_000808349.1 or HMPREF9531_RS14960)

34. Nucleoside-Diphosphate Kinase (ATP:UDP), EC 2.7.4.6
   ATP + UDP <-> ADP + UTP  (cytosol)
   Genes: 749528.3.2402_16.peg

35. ribonucleoside-triphosphate reductase (UTP), EC 1.17.4.2
   Reduced thioredoxin + UTP -> dUTP + H2O + Oxidized thioredoxin  (cytosol)
   Genes: HMPREF9531_RS07500

36. Uridine triphosphate:AMP phosphotransferase, EC 2.7.4.10
   AMP + UTP <-> ADP + UDP  (cytosol)
   Genes: 749528.3.3580_17.peg

37. Ribonucleoside-Diphosphate Reductase (CDP), EC 1.17.4.1
   CDP + Reduced thioredoxin -> dCDP + H2O + Oxidized thioredoxin  (cytosol)
   Genes: HMPREF9531_RS11075 or (HMPREF9531_RS08010 and HMPREF9531_RS08000 and HMPREF9531_RS08005) or HMPREF9531_RS11080

38. Deoxyguanylate Kinase (dGMP:ATP), EC 2.7.4.12, 2.7.4.13, 2.7.4.8
   ATP + dGMP <-> ADP + dGDP  (cytosol)
   Genes: (HMPREF9531_RS09625 or WP_001295237.1 or HMPREF9531_RS05980) or (WP_001295237.1 or HMPREF9531_RS09625 or HMPREF9531_RS05980)

39. adenylate kinase (dGTP)
   AMP + dGTP <-> ADP + dGDP  (cytosol)
   Genes: 749528.3.3580_17.peg

40. Nucleoside-Diphosphate Kinase (ATP:dGDP), EC 2.7.4.6
   ATP + dGDP <-> ADP + dGTP  (cytosol)
   Genes: HMPREF9531_RS12165 or WP_000963841.1

41. Nucleoside triphosphate tripolyhydrolase, EC 3.1.5.1
   dGTP + H2O -> Deoxyguanosine + triphosphate(5-)  (cytosol)
   Genes: WP_000057086.1 or WP_000271620.1

42. adenylate kinase (Inorganic triphosphate), EC 2.7.4.3
   AMP + triphosphate(5-) <-> ADP + Diphosphate  (cytosol)
   Genes: HMPREF9531_RS06790 or WP_001313630.1

43. Deoxyuridine Kinase (ATP:Deoxyuridine), EC 2.7.1.145, 2.7.1.21
   ATP + Deoxyuridine -> ADP + dUMP + H+  (cytosol)
   Genes: (HMPREF9531_RS22100 or WP_000068076.1) or WP_001173653.1

44. Thymidylate Synthase, EC 2.1.1.45
   dUMP + 5,10-Methylenetetrahydrofolate -> 7,8-Dihydrofolate + dTMP  (cytosol)
   Genes: 749528.3.2013_20.peg

45. DTMP Kinase, EC 2.7.4.12, 2.7.4.13, 2.7.4.9
   ATP + dTMP -> ADP + dTDP  (cytosol)
   Genes: HMPREF9531_RS19630 or WP_001257013.1

46. adenylate kinase (dTTP)
   AMP + dTTP <-> ADP + dTDP  (cytosol)
   Genes: 749528.3.3580_17.peg

47. Nucleoside-Diphosphate Kinase (ATP:dTDP), EC 2.7.4.6
   ATP + dTDP <-> ADP + dTTP  (cytosol)
   Genes: HMPREF9531_RS12165 or WP_000963841.1

48. Deoxyuridine Phosphorylase, EC 2.4.2.1, 2.4.2.2, 2.4.2.3, 2.4.2.4
   Deoxyuridine + phosphate <-> 2-Deoxy-D-ribose 1-phosphate + uracil  (cytosol)
   Genes: HMPREF9531_RS13355 or (WP_000283878.1 or WP_000224879.1)

49. guanosine-5-triphosphate,3-diphosphate diphosphatase, EC 3.6.1.40
   Guanosine 3-diphosphate 5-triphosphate + H2O -> H+ + phosphate + Guanosine 3,5-bis(diphosphate)  (cytosol)
   Genes: WP_000535977.1 or HMPREF9531_RS08185

50. guanosine-3,5-bis(diphosphate) 3-diphosphatase, EC 3.1.7.2
   H2O + Guanosine 3,5-bis(diphosphate) -> GDP + Diphosphate  (cytosol)
   Genes: HMPREF9531_RS09635 or HMPREF9531_RS17755

51. Inosine hydrolase, EC 3.2.2.8
   H2O + Inosine -> Hypoxanthine + D-ribose  (cytosol)
   Genes: HMPREF9531_RS11435 or HMPREF9531_RS13130 or HMPREF9531_RS13125

52. Nucleoside-Diphosphate Kinase (ATP:GDP), EC 2.7.4.6
   ATP + GDP <-> ADP + GTP  (cytosol)
   Genes: HMPREF9531_RS12165 or WP_000963841.1

53. Nucleoside-Diphosphate Kinase (ATP:DIDP), EC 2.7.4.6
   ATP + dIDP <-> ADP + dITP(4-)  (cytosol)
   Genes: WP_000963841.1

54. ATP:nucleoside-phosphate phosphotransferase
   ATP + Nucleoside phosphate <-> ADP + Nucleoside diphosphate  (cytosol)
   Genes: HMPREF9531_RS05980 or HMPREF9531_RS09625 or WP_001295237.1

55. 5-Nucleotidase (dAMP), EC 3.1.3.5, 3.1.3.89
   dAMP(2-) + H2O -> 2-deoxyadenosine + phosphate  (cytosol)
   Genes: HMPREF9531_RS17955 or HMPREF9531_RS17960 or HMPREF9531_RS06820 or HMPREF9531_RS17965

56. Deoxyadenosine Deaminase, EC 3.5.4.4
   2-deoxyadenosine + H2O + H+ -> Deoxyinosine + Ammonium  (cytosol)
   Genes: HMPREF9531_RS05740 or WP_000567511.1

57. 5-Nucleotidase (AMP), EC 3.1.3.5
   AMP + H2O -> Adenosine + phosphate  (cytosol)
   Genes: HMPREF9531_RS17965 or HMPREF9531_RS17960 or HMPREF9531_RS17955 or HMPREF9531_RS06820

58. Adenosine Kinase, EC 2.7.1.20, 2.7.1.74
   Adenosine + ATP -> ADP + AMP + H+  (cytosol)
   Genes: HMPREF9531_RS01590 or WP_001269525.1

59. 5-Nucleotidase (dGMP), EC 3.1.3.5, 3.1.3.89
   dGMP + H2O -> Deoxyguanosine + phosphate  (cytosol)
   Genes: HMPREF9531_RS17960 or HMPREF9531_RS17955 or HMPREF9531_RS06820 or HMPREF9531_RS17965

60. 3, 5-Cyclic-Nucleotide Phosphodiesterase, EC 3.1.4.17, 3.1.4.35
   3,5-cyclic GMP(1-) + H2O -> GMP + H+  (cytosol)
   Genes: HMPREF9531_RS20790

61. Guanylate Kinase (GMP:ATP), EC 2.7.4.8
   ATP + GMP <-> ADP + GDP  (cytosol)
   Genes: (HMPREF9531_RS05980 or WP_001295237.1 or HMPREF9531_RS09625) or (WP_001295237.1 or HMPREF9531_RS09625 or HMPREF9531_RS05980)

62. guanylate kinase (GMPdATP), EC 2.7.4.8
   dATP + GMP <-> dADP + GDP  (cytosol)
   Genes: HMPREF9531_RS09625 or WP_001295237.1 or HMPREF9531_RS05980

63. adenylate kinase (dATP)
   AMP + dATP <-> ADP + dADP  (cytosol)
   Genes: 749528.3.3580_17.peg

64. Nucleoside-Diphosphate Kinase (ATP:dADP), EC 2.7.4.6
   ATP + dADP <-> ADP + dATP  (cytosol)
   Genes: HMPREF9531_RS12165 or WP_000963841.1

65. ATP:AMP Phosphotransferase Ec:2.7.4.11
   ATP + dAMP(2-) <-> ADP + dADP  (cytosol)
   Genes: HMPREF9531_RS06790 or WP_001313630.1

66. GMP Reductase, EC 1.7.1.7
   GMP + 2 H+ + NADPH -> IMP + NADP+ + Ammonium  (cytosol)
   Genes: 749528.3.4719.peg

67. Adenylosuccinate Synthase, EC 6.3.4.4
   L-aspartate + GTP + IMP -> N6-(1,2-Dicarboxyethyl)-AMP + GDP + 2 H+ + phosphate  (cytosol)
   Genes: 749528.3.3498.peg

68. IMP Dehydrogenase, EC 1.1.1.205
   H2O + IMP + NAD+ -> H+ + NADH + Xanthosine 5-phosphate  (cytosol)
   Genes: 749528.3.2388_19.peg

69. GMP Synthase, EC 6.3.5.2
   ATP + L-glutamine + H2O + Xanthosine 5-phosphate -> AMP + L-glutamate + GMP + 2 H+ + Diphosphate  (cytosol)
   Genes: 749528.3.2389_17.peg

70. 5-Nucleotidase (GMP), EC 3.1.3.5
   GMP + H2O -> Guanosine + phosphate  (cytosol)
   Genes: HMPREF9531_RS17965 or HMPREF9531_RS06820 or HMPREF9531_RS17960 or HMPREF9531_RS17955

71. Guanosine ribohydrolase, EC 3.2.2.1
   Guanosine + H2O -> Guanine + D-ribose  (cytosol)
   Genes: HMPREF9531_RS13130 or HMPREF9531_RS13125 or HMPREF9531_RS11435

72. guanosine kinase, EC 2.7.1.73
   ATP + Guanosine -> ADP + GMP + H+  (cytosol)
   Genes: HMPREF9531_RS06805

73. Guanosine Aminohydrolase, EC 3.5.4.15
   Guanosine + H2O + H+ <-> Ammonium + xanthosine  (cytosol)
   Genes: HMPREF9531_RS07695

74. Xanthosine hydrolase, EC 3.2.2.8
   H2O + xanthosine -> D-ribose + Xanthine  (cytosol)
   Genes: HMPREF9531_RS11435 or HMPREF9531_RS13125 or HMPREF9531_RS13130

75. 5-Nucleotidase (XMP), EC 3.1.3.5
   H2O + Xanthosine 5-phosphate -> phosphate + xanthosine  (cytosol)
   Genes: HMPREF9531_RS17965 or HMPREF9531_RS06820 or HMPREF9531_RS17955 or HMPREF9531_RS17960

76. Ribonucleoside-Diphosphate Reductase (ADP), EC 1.17.4.1
   ADP + Reduced thioredoxin -> dADP + H2O + Oxidized thioredoxin  (cytosol)
   Genes: HMPREF9531_RS11075 or (HMPREF9531_RS08005 and HMPREF9531_RS08000 and HMPREF9531_RS08010) or HMPREF9531_RS11080

77. Ribonucleoside-Diphosphate Reductase (GDP), EC 1.17.4.1
   GDP + Reduced thioredoxin -> dGDP + H2O + Oxidized thioredoxin  (cytosol)
   Genes: HMPREF9531_RS11075 or (HMPREF9531_RS08005 and HMPREF9531_RS08000 and HMPREF9531_RS08010) or HMPREF9531_RS11080

78. Ribonucleoside-Diphosphate Reductase (UDP), EC 1.17.4.1
   Reduced thioredoxin + UDP -> dUDP + H2O + Oxidized thioredoxin  (cytosol)
   Genes: HMPREF9531_RS11075 or (HMPREF9531_RS08005 and HMPREF9531_RS08000 and HMPREF9531_RS08010) or HMPREF9531_RS11080

79. ribonucleoside-triphosphate reductase (ATP), EC 1.17.4.2
   ATP + Reduced thioredoxin -> dATP + H2O + Oxidized thioredoxin  (cytosol)
   Genes: HMPREF9531_RS07500

80. ribonucleoside-triphosphate reductase (GTP), EC 1.17.4.2
   GTP + Reduced thioredoxin -> dGTP + H2O + Oxidized thioredoxin  (cytosol)
   Genes: HMPREF9531_RS07500

81. Sulfate Adenylyltransferase, EC 2.7.7.4
   ATP + H+ + sulfate -> 5-adenylyl sulfate(2-) + Diphosphate  (cytosol)
   Genes: 749528.3.1296_10.peg or 749528.3.1297_9.peg

82. Adenylyl-Sulfate Kinase, EC 2.7.1.25
   5-adenylyl sulfate(2-) + ATP -> ADP + H+ + Phosphoadenosine phosphosulfate  (cytosol)
   Genes: 749528.3.1298.peg

83. Thymidine Kinase (ATP:Thymidine), EC 2.7.1.145, 2.7.1.21
   ATP + Thymidine -> ADP + dTMP + H+  (cytosol)
   Genes: (HMPREF9531_RS22100 or WP_000068076.1) or WP_001173653.1

84. UMP Kinase, EC 2.7.4.14, 2.7.4.22, 2.7.4.4
   ATP + UMP <-> ADP + UDP  (cytosol)
   Genes: (HMPREF9531_RS06790 or WP_001313630.1) or (WP_001295237.1 or HMPREF9531_RS09625 or HMPREF9531_RS05980)

85. ITPcytidine 5-phosphotransferase, EC 2.7.4.14
   Cytidine + ITP(3-) -> CMP + H+ + IDP(3-)  (cytosol)
   Genes: (WP_000125016.1 or HMPREF9531_RS15620) or (HMPREF9531_RS14960 or WP_000808349.1)

86. Nucleoside-Diphosphate Kinase (ATP:IDP), EC 2.7.4.6
   ATP + IDP(3-) <-> ADP + ITP(3-)  (cytosol)
   Genes: HMPREF9531_RS12165 or WP_000963841.1

Subsystem: Nucleotide interconversion